Fatty acid synthesis in Clostridium botulinum F str. 230613
Subsystem of AGORA 1.03 Clostridium botulinum F str. 230613, a genome-scale metabolic model of Clostridium botulinum F str. 230613. It holds 115 reactions and 8 genes.

1. 10-methyl-undecanoyl-ACPmalonyl-[acyl-carrier-protein] C-acyltransferase (decarboxylating)
   10-methyl-undecanoyl-ACP + proton + Malonyl-[acyl-carrier protein] => 12-methyl-3-oxo-tridecanoyl-ACP + acyl carrier protein + carbon dioxide  (cytosol)
   Genes: (g.3249.peg.1012 or g.3249.peg.3809) and (g.3249.peg.3379)

2. 12-methyl-3-oxo-tridecanoyl-ACPNADP+ oxidoreductase
   12-methyl-3-oxo-tridecanoyl-ACP + proton + Nicotinamide adenine dinucleotide phosphate - reduced <=> 12-methyl-3-hydroxy-tridecanoyl-ACP + Nicotinamide adenine dinucleotide phosphate  (cytosol)
   Genes: g.3249.peg.3340 or g.3249.peg.3971

3. acyl-[acyl-carrier-protein] synthetase  (n-C12:0), EC 6.2.1.
   acyl carrier protein + ATP + laurate => AMP + Dodecanoyl-ACP (n-C12:0ACP) + Diphosphate  (cytosol)

4. 3-oxoacyl-[acyl-carrier-protein] synthase (n-C14:0), EC 2.3.1.86
   Dodecanoyl-ACP (n-C12:0ACP) + proton + Malonyl-[acyl-carrier protein] => 3-Oxotetradecanoyl-[acyl-carrier protein] + acyl carrier protein + carbon dioxide  (cytosol)
   Genes: (g.3249.peg.3379) and (g.3249.peg.1012 or g.3249.peg.3809)

5. 3-oxoacyl-[acyl-carrier-protein] reductase (n-C14:0), EC 1.1.1.100, 2.3.1.-, 2.3.1.85
   3-Oxotetradecanoyl-[acyl-carrier protein] + proton + Nicotinamide adenine dinucleotide phosphate - reduced <=> (R)-3-Hydroxytetradecanoyl-[acyl-carrier protein] + Nicotinamide adenine dinucleotide phosphate  (cytosol)
   Genes: g.3249.peg.3340 or g.3249.peg.3971

6. 3-hydroxyacyl-[acyl-carrier-protein] dehydratase (n-C14:0), EC 2.3.1.-, 2.3.1.85, 2.3.1.86
   (R)-3-Hydroxytetradecanoyl-[acyl-carrier protein] => Water + trans-Tetradec-2-enoyl-[acyl-carrier protein]  (cytosol)

7. enoyl-[acyl-carrier-protein] reductase (NADH) (n-C14:0), EC 2.3.1.-
   proton + Nicotinamide adenine dinucleotide - reduced + trans-Tetradec-2-enoyl-[acyl-carrier protein] => Myristoyl-ACP (n-C14:0ACP) + Nicotinamide adenine dinucleotide  (cytosol)

8. 3-oxoacyl-[acyl-carrier-protein] synthase (n-C16:0), EC 2.3.1.86
   proton + Malonyl-[acyl-carrier protein] + Myristoyl-ACP (n-C14:0ACP) => 3-Oxohexadecanoyl-[acyl-carrier protein] + acyl carrier protein + carbon dioxide  (cytosol)
   Genes: (g.3249.peg.1012 or g.3249.peg.3809) and (g.3249.peg.3379)

9. 3-oxoacyl-[acyl-carrier-protein] reductase (n-C16:0), EC 1.1.1.100, 2.3.1.-, 2.3.1.85
   3-Oxohexadecanoyl-[acyl-carrier protein] + proton + Nicotinamide adenine dinucleotide phosphate - reduced <=> R-3-hydroxypalmitoyl-[acyl-carrier protein] + Nicotinamide adenine dinucleotide phosphate  (cytosol)
   Genes: g.3249.peg.3971 or g.3249.peg.3340

10. 3-hydroxyacyl-[acyl-carrier-protein] dehydratase (n-C16:0), EC 2.3.1.-, 2.3.1.85, 2.3.1.86
   R-3-hydroxypalmitoyl-[acyl-carrier protein] => Water + trans-Hexadec-2-enoyl-[acyl-carrier protein]  (cytosol)

11. enoyl-[acyl-carrier-protein] reductase (NADH) (n-C16:0), EC 1.3.1.9
   proton + Nicotinamide adenine dinucleotide - reduced + trans-Hexadec-2-enoyl-[acyl-carrier protein] => Nicotinamide adenine dinucleotide + Palmitoyl-ACP (n-C16:0ACP)  (cytosol)

12. 3-oxoacyl-[acyl-carrier-protein] synthase (n-C18:0), EC 2.3.1.41
   proton + Malonyl-[acyl-carrier protein] + Palmitoyl-ACP (n-C16:0ACP) => 3-Oxooctadecanoyl-[acyl-carrier protein] + acyl carrier protein + carbon dioxide  (cytosol)
   Genes: (g.3249.peg.3379) and (g.3249.peg.3809 or g.3249.peg.1012)

13. 3-oxoacyl-[acyl-carrier-protein] reductase (n-C18:0), EC 1.1.1.100
   3-Oxooctadecanoyl-[acyl-carrier protein] + proton + Nicotinamide adenine dinucleotide phosphate - reduced <=> (R)-3-Hydroxyoctadecanoyl-[acyl-carrier protein] + Nicotinamide adenine dinucleotide phosphate  (cytosol)
   Genes: g.3249.peg.3340 or g.3249.peg.3971

14. 3-hydroxyacyl-[acyl-carrier-protein] dehydratase (n-C18:0), EC 2.3.1.-, 4.2.1.-, 4.2.1.61
   (R)-3-Hydroxyoctadecanoyl-[acyl-carrier protein] => Water + trans-octadec-2-enoyl-[acyl-carrier protein]  (cytosol)

15. enoyl-[acyl-carrier-protein] reductase (NADH) (n-C18:0), EC 1.3.1.9
   proton + Nicotinamide adenine dinucleotide - reduced + trans-octadec-2-enoyl-[acyl-carrier protein] => Nicotinamide adenine dinucleotide + Octadecanoyl-ACP (n-C18:0ACP)  (cytosol)

16. 3-hydroxy-palmetoyl-ACP synthesis
   2 proton + Malonyl-[acyl-carrier protein] + Myristoyl-ACP (n-C14:0ACP) + Nicotinamide adenine dinucleotide phosphate - reduced => R-3-hydroxypalmitoyl-[acyl-carrier protein] + acyl carrier protein + carbon dioxide + Nicotinamide adenine dinucleotide phosphate  (cytosol)

17. 3-oxoacyl-[acyl-carrier-protein] synthase (n-C12:1), EC 2.3.1.41
   cis-dec-3-enoyl-[acyl-carrier protein] (n-C10:1) + proton + Malonyl-[acyl-carrier protein] => 3-oxo-cis-dodec-5-enoyl-[acyl-carrier protein] + acyl carrier protein + carbon dioxide  (cytosol)

18. 12-methyl-tridecanoyl-ACPmalonyl-[acyl-carrier-protein] C-acyltransferase (decarboxylating)
   12-methyl-tridecanoyl-ACP + proton + Malonyl-[acyl-carrier protein] => 14-methyl-3-oxo-pentadecanoyl-ACP + acyl carrier protein + carbon dioxide  (cytosol)
   Genes: (g.3249.peg.3379) and (g.3249.peg.1012 or g.3249.peg.3809)

19. 14-methyl-3-oxo-pentadecanoyl-ACPNADP+ oxidoreductase
   14-methyl-3-oxo-pentadecanoyl-ACP + proton + Nicotinamide adenine dinucleotide phosphate - reduced <=> 14-methyl-3-hydroxy-pentadecanoyl-ACP + Nicotinamide adenine dinucleotide phosphate  (cytosol)
   Genes: g.3249.peg.3971 or g.3249.peg.3340

20. 3-oxoacyl-[acyl-carrier-protein] synthase (n-C16:1), EC 2.3.1.41
   proton + Malonyl-[acyl-carrier protein] + cis-tetradec-7-enoyl-[acyl-carrier protein] (n-C14:1) => 3-oxo-cis-palm-9-eoyl-[acyl-carrier protein] + acyl carrier protein + carbon dioxide  (cytosol)

21. 2-methylpropionyl-ACPmalonyl-[acyl-carrier-protein] C-acyltransferase (decarboxylating)
   2-methylpropionyl-ACP,isobutyryl-ACP + proton + Malonyl-[acyl-carrier protein] => 4-methyl-3-oxo-pentanoyl-ACP + acyl carrier protein + carbon dioxide  (cytosol)
   Genes: (g.3249.peg.3379) and (g.3249.peg.1012 or g.3249.peg.3809)

22. 4-methyl-3-oxo-pentanoyl-ACPNADP+ oxidoreductase
   4-methyl-3-oxo-pentanoyl-ACP + proton + Nicotinamide adenine dinucleotide phosphate - reduced <=> 4-methyl-3-hydroxy-pentanoyl-ACP + Nicotinamide adenine dinucleotide phosphate  (cytosol)
   Genes: g.3249.peg.3340 or g.3249.peg.3971

23. 3-methylbutanoyl-ACPmalonyl-[acyl-carrier-protein] C-acyltransferase (decarboxylating)
   3-methylbutanoyl-ACP,isovaleryl-ACP + proton + Malonyl-[acyl-carrier protein] => 5-methyl-3-oxo-hexanoyl-ACP + acyl carrier protein + carbon dioxide  (cytosol)
   Genes: (g.3249.peg.1012 or g.3249.peg.3809) and (g.3249.peg.3379)

24. 5-methyl-3-oxo-hexanoyl-ACPNADP+ oxidoreductase
   5-methyl-3-oxo-hexanoyl-ACP + proton + Nicotinamide adenine dinucleotide phosphate - reduced <=> 5-methyl-3-hydroxy-hexanoyl-ACP + Nicotinamide adenine dinucleotide phosphate  (cytosol)
   Genes: g.3249.peg.3971 or g.3249.peg.3340

25. 5-methyl-3-hydroxy-hexanoyl-ACP hydro-lyase
   5-methyl-3-hydroxy-hexanoyl-ACP => 5-methyl-trans-hex-2-enoyl-ACP + Water  (cytosol)
   Genes: unknown gene

26. 5mthex2eACP[c][e]:nad[c]P+ oxidoreductase (A-specific)
   5-methyl-trans-hex-2-enoyl-ACP + proton + Nicotinamide adenine dinucleotide phosphate - reduced => 5-methyl-hexanoyl-ACP + Nicotinamide adenine dinucleotide phosphate  (cytosol)
   Genes: unknown gene

27. 5-methyl-hexanoyl-ACPmalonyl-[acyl-carrier-protein] C-acyltransferase (decarboxylating)
   5-methyl-hexanoyl-ACP + proton + Malonyl-[acyl-carrier protein] => 7-methyl-3-oxo-octanoyl-ACP + acyl carrier protein + carbon dioxide  (cytosol)
   Genes: (g.3249.peg.3379) and (g.3249.peg.1012 or g.3249.peg.3809)

28. 7-methyl-3-oxo-octanoyl-ACPNADP+ oxidoreductase
   7-methyl-3-oxo-octanoyl-ACP + proton + Nicotinamide adenine dinucleotide phosphate - reduced <=> 7-methyl-3-hydroxy-octanoyl-ACP + Nicotinamide adenine dinucleotide phosphate  (cytosol)
   Genes: g.3249.peg.3340 or g.3249.peg.3971

29. 7-methyl-3-hydroxy-octanoyl-ACP hydro-lyase
   7-methyl-3-hydroxy-octanoyl-ACP => 7-methyl-trans-oct-2-enoyl-ACP + Water  (cytosol)
   Genes: unknown gene

30. 7mtoct2eACP[c][e]:nad[c]P+ oxidoreductase (A-specific)
   7-methyl-trans-oct-2-enoyl-ACP + proton + Nicotinamide adenine dinucleotide phosphate - reduced => 7-methyl-octanoyl-ACP + Nicotinamide adenine dinucleotide phosphate  (cytosol)
   Genes: unknown gene

31. 7-methyl-octanoyl-ACPmalonyl-[acyl-carrier-protein] C-acyltransferase (decarboxylating)
   7-methyl-octanoyl-ACP + proton + Malonyl-[acyl-carrier protein] => 9-methyl-3-oxo-decanoyl-ACP + acyl carrier protein + carbon dioxide  (cytosol)
   Genes: (g.3249.peg.3379) and (g.3249.peg.3809 or g.3249.peg.1012)

32. 9-methyl-3-oxo-decanoyl-ACPNADP+ oxidoreductase
   9-methyl-3-oxo-decanoyl-ACP + proton + Nicotinamide adenine dinucleotide phosphate - reduced <=> 9-methyl-3-hydroxy-decanoyl-ACP + Nicotinamide adenine dinucleotide phosphate  (cytosol)
   Genes: g.3249.peg.3340 or g.3249.peg.3971

33. 9-methyl-3-hydroxy-decanoyl-ACP hydro-lyase
   9-methyl-3-hydroxy-decanoyl-ACP => 9-methyl-trans-dec-2-enoyl-ACP + Water  (cytosol)
   Genes: unknown gene

34. 9-methyl-trans-dec-2-enoyl-ACPNAD+ oxidoreductase (A-specific)
   9-methyl-trans-dec-2-enoyl-ACP + proton + Nicotinamide adenine dinucleotide - reduced => 9-methyl-decanoyl-ACP + Nicotinamide adenine dinucleotide  (cytosol)
   Genes: unknown gene

35. 9-methyl-decanoyl-ACPmalonyl-[acyl-carrier-protein] C-acyltransferase (decarboxylating)
   9-methyl-decanoyl-ACP + proton + Malonyl-[acyl-carrier protein] => 11-methyl-3-oxo-dodecanoyl-ACP + acyl carrier protein + carbon dioxide  (cytosol)
   Genes: (g.3249.peg.3379) and (g.3249.peg.3809 or g.3249.peg.1012)

36. 11-methyl-3-oxo-dodecanoyl-ACPNADP+ oxidoreductase
   11-methyl-3-oxo-dodecanoyl-ACP + proton + Nicotinamide adenine dinucleotide phosphate - reduced <=> 11-methyl-3-hydroxy-dodecanoyl-ACP + Nicotinamide adenine dinucleotide phosphate  (cytosol)
   Genes: g.3249.peg.3971 or g.3249.peg.3340

37. 11-methyl-3-hydroxy-dodecanoyl-ACP hydro-lyase
   11-methyl-3-hydroxy-dodecanoyl-ACP => 11-methyl-trans-dodec-2-enoyl-ACP + Water  (cytosol)
   Genes: unknown gene

38. 11-methyl-trans-dodec-2-enoyl-ACPNAD+ oxidoreductase (A-specific)
   11-methyl-trans-dodec-2-enoyl-ACP + proton + Nicotinamide adenine dinucleotide - reduced => 11-methyl-dodecanoyl-ACP + Nicotinamide adenine dinucleotide  (cytosol)
   Genes: unknown gene

39. 11-methyl-dodecanoyl-ACPmalonyl-[acyl-carrier-protein] C-acyltransferase (decarboxylating)
   11-methyl-dodecanoyl-ACP + proton + Malonyl-[acyl-carrier protein] => 13-methyl-3-oxo-tetra-decanoyl-ACP + acyl carrier protein + carbon dioxide  (cytosol)
   Genes: (g.3249.peg.3379) and (g.3249.peg.1012 or g.3249.peg.3809)

40. 13-methyl-3-oxo-tetra-decanoyl-ACPNADP+ oxidoreductase
   13-methyl-3-oxo-tetra-decanoyl-ACP + proton + Nicotinamide adenine dinucleotide phosphate - reduced <=> 13-methyl-3-hydroxy-tetra-decanoyl-ACP + Nicotinamide adenine dinucleotide phosphate  (cytosol)
   Genes: g.3249.peg.3971 or g.3249.peg.3340

41. 13-methyl-3-hydroxy-tetra-decanoyl-ACP hydro-lyase
   13-methyl-3-hydroxy-tetra-decanoyl-ACP => 13-methyl-trans-tetra-dec-2-enoyl-ACP + Water  (cytosol)
   Genes: unknown gene

42. 13-methyl-trans-tetra-dec-2-enoyl-ACPNAD+ oxidoreductase (A-specific)
   13-methyl-trans-tetra-dec-2-enoyl-ACP + proton + Nicotinamide adenine dinucleotide - reduced => 13-methyl-tetra-decanoyl-ACP + Nicotinamide adenine dinucleotide  (cytosol)
   Genes: unknown gene

43. 13-methyl-tetra-decanoyl-ACPmalonyl-[acyl-carrier-protein] C-acyltransferase (decarboxylating)
   13-methyl-tetra-decanoyl-ACP + proton + Malonyl-[acyl-carrier protein] => 15-methyl-3-oxo-hexa-decanoyl-ACP + acyl carrier protein + carbon dioxide  (cytosol)
   Genes: (g.3249.peg.3379) and (g.3249.peg.1012 or g.3249.peg.3809)

44. 15-methyl-3-oxo-hexa-decanoyl-ACPNADP+ oxidoreductase
   15-methyl-3-oxo-hexa-decanoyl-ACP + proton + Nicotinamide adenine dinucleotide phosphate - reduced <=> 15-methyl-3-hydroxy-hexa-decanoyl-ACP + Nicotinamide adenine dinucleotide phosphate  (cytosol)
   Genes: g.3249.peg.3971 or g.3249.peg.3340

45. 15-methyl-3-hydroxy-hexa-decanoyl-ACP hydro-lyase
   15-methyl-3-hydroxy-hexa-decanoyl-ACP => 15-methyl-trans-hexa-dec-2-enoyl-ACP + Water  (cytosol)
   Genes: unknown gene

46. 15-methyl-trans-hexa-dec-2-enoyl-ACPNAD+ oxidoreductase (A-specific)
   15-methyl-trans-hexa-dec-2-enoyl-ACP + proton + Nicotinamide adenine dinucleotide - reduced => 15-methyl-hexa-decanoyl-ACP + Nicotinamide adenine dinucleotide  (cytosol)
   Genes: unknown gene

47. 4-methyl-3-oxo-hexanoyl-ACPmalonyl-[acyl-carrier-protein] C-acyltransferase (decarboxylating)
   2-methylbutanoyl-ACP,2-methylbutyryl-ACP + proton + Malonyl-[acyl-carrier protein] => 4-methyl-3-oxo-hexanoyl-ACP + acyl carrier protein + carbon dioxide  (cytosol)
   Genes: (g.3249.peg.3379) and (g.3249.peg.3809 or g.3249.peg.1012)

48. 4-methyl-3-oxo-hexanoyl-ACPNADP+ oxidoreductase
   4-methyl-3-oxo-hexanoyl-ACP + proton + Nicotinamide adenine dinucleotide phosphate - reduced <=> 4-methyl-3-hydroxy-hexanoyl-ACP + Nicotinamide adenine dinucleotide phosphate  (cytosol)
   Genes: g.3249.peg.3340 or g.3249.peg.3971

49. 4-methyl-3-hydroxy-hexanoyl-ACP hydro-lyase
   4-methyl-3-hydroxy-hexanoyl-ACP => 4-methyl-trans-hex-2-enoyl-ACP + Water  (cytosol)
   Genes: unknown gene

50. 4mthex2eACP[c][e]:nad[c]P+ oxidoreductase (A-specific)
   4-methyl-trans-hex-2-enoyl-ACP + proton + Nicotinamide adenine dinucleotide phosphate - reduced => 4-methyl-hexanoyl-ACP + Nicotinamide adenine dinucleotide phosphate  (cytosol)
   Genes: unknown gene

51. 4-methyl-hexanoyl-ACPmalonyl-[acyl-carrier-protein] C-acyltransferase (decarboxylating)
   4-methyl-hexanoyl-ACP + proton + Malonyl-[acyl-carrier protein] => 6-methyl-3-oxo-octanoyl-ACP + acyl carrier protein + carbon dioxide  (cytosol)
   Genes: (g.3249.peg.1012 or g.3249.peg.3809) and (g.3249.peg.3379)

52. 6-methyl-3-oxo-octanoyl-ACPNADP+ oxidoreductase
   6-methyl-3-oxo-octanoyl-ACP + proton + Nicotinamide adenine dinucleotide phosphate - reduced <=> 6-methyl-3-hydroxy-octanoyl-ACP + Nicotinamide adenine dinucleotide phosphate  (cytosol)
   Genes: g.3249.peg.3340 or g.3249.peg.3971

53. 6-methyl-3-hydroxy-octanoyl-ACP hydro-lyase
   6-methyl-3-hydroxy-octanoyl-ACP => 6-methyl-trans-oct-2-enoyl-ACP + Water  (cytosol)
   Genes: unknown gene

54. 6-methyl-trans-oct-2-enoyl-ACPNAD+ oxidoreductase (A-specific)
   6-methyl-trans-oct-2-enoyl-ACP + proton + Nicotinamide adenine dinucleotide - reduced => 6-methyl-octanoyl-ACP + Nicotinamide adenine dinucleotide  (cytosol)
   Genes: unknown gene

55. 6-methyl-octanoyl-ACPmalonyl-[acyl-carrier-protein] C-acyltransferase (decarboxylating)
   6-methyl-octanoyl-ACP + proton + Malonyl-[acyl-carrier protein] => 8-methyl-3-oxo-decanoyl-ACP + acyl carrier protein + carbon dioxide  (cytosol)
   Genes: (g.3249.peg.3809 or g.3249.peg.1012) and (g.3249.peg.3379)

56. 8-methyl-3-oxo-decanoyl-ACPNADP+ oxidoreductase
   8-methyl-3-oxo-decanoyl-ACP + proton + Nicotinamide adenine dinucleotide phosphate - reduced <=> 8-methyl-3-hydroxy-decanoyl-ACP + Nicotinamide adenine dinucleotide phosphate  (cytosol)
   Genes: g.3249.peg.3971 or g.3249.peg.3340

57. 8-methyl-3-hydroxy-decanoyl-ACP hydro-lyase
   8-methyl-3-hydroxy-decanoyl-ACP => 8-methyl-trans-dec-2-enoyl-ACP + Water  (cytosol)
   Genes: unknown gene

58. 8-methyl-trans-dec-2-enoyl-ACPNAD+ oxidoreductase (A-specific)
   8-methyl-trans-dec-2-enoyl-ACP + proton + Nicotinamide adenine dinucleotide - reduced => 8-methyl-decanoyl-ACP + Nicotinamide adenine dinucleotide  (cytosol)
   Genes: unknown gene

59. 8-methyl-decanoyl-ACPmalonyl-[acyl-carrier-protein] C-acyltransferase (decarboxylating)
   8-methyl-decanoyl-ACP + proton + Malonyl-[acyl-carrier protein] => 10-methyl-3-oxo-dodecanoyl-ACP + acyl carrier protein + carbon dioxide  (cytosol)
   Genes: (g.3249.peg.1012 or g.3249.peg.3809) and (g.3249.peg.3379)

60. 10-methyl-3-oxo-dodecanoyl-ACPNADP+ oxidoreductase
   10-methyl-3-oxo-dodecanoyl-ACP + proton + Nicotinamide adenine dinucleotide phosphate - reduced <=> 10-methyl-3-hydroxy-dodecanoyl-ACP + Nicotinamide adenine dinucleotide phosphate  (cytosol)
   Genes: g.3249.peg.3971 or g.3249.peg.3340

61. 10-methyl-3-hydroxy-dodecanoyl-ACP hydro-lyase
   10-methyl-3-hydroxy-dodecanoyl-ACP => 10-methyl-trans-dodec-2-enoyl-ACP + Water  (cytosol)
   Genes: unknown gene

62. 10mtddec2eACP[c][e]:nad[c]P+ oxidoreductase (A-specific)
   10-methyl-trans-dodec-2-enoyl-ACP + proton + Nicotinamide adenine dinucleotide phosphate - reduced => 10-methyl-dodecanoyl-ACP + Nicotinamide adenine dinucleotide phosphate  (cytosol)
   Genes: unknown gene

63. 10-methyl-dodecanoyl-ACPmalonyl-[acyl-carrier-protein] C-acyltransferase (decarboxylating)
   10-methyl-dodecanoyl-ACP + proton + Malonyl-[acyl-carrier protein] => 12-methyl-3-oxo-tetra-decanoyl-ACP + acyl carrier protein + carbon dioxide  (cytosol)
   Genes: (g.3249.peg.1012 or g.3249.peg.3809) and (g.3249.peg.3379)

64. 12-methyl-3-oxo-tetra-decanoyl-ACPNADP+ oxidoreductase
   12-methyl-3-oxo-tetra-decanoyl-ACP + proton + Nicotinamide adenine dinucleotide phosphate - reduced <=> 12-methyl-3-hydroxy-tetra-decanoyl-ACP + Nicotinamide adenine dinucleotide phosphate  (cytosol)
   Genes: g.3249.peg.3340 or g.3249.peg.3971

65. 12-methyl-3-hydroxy-tetra-decanoyl-ACP hydro-lyase
   12-methyl-3-hydroxy-tetra-decanoyl-ACP => 12-methyl-trans-tetra-dec-2-enoyl-ACP + Water  (cytosol)
   Genes: unknown gene

66. 12-methyl-trans-tetra-dec-2-enoyl-ACPNAD+ oxidoreductase (A-specific)
   12-methyl-trans-tetra-dec-2-enoyl-ACP + proton + Nicotinamide adenine dinucleotide - reduced => 12-methyl-tetra-decanoyl-ACP + Nicotinamide adenine dinucleotide  (cytosol)
   Genes: unknown gene

67. 12-methyl-tetra-decanoyl-ACPmalonyl-[acyl-carrier-protein] C-acyltransferase (decarboxylating)
   12-methyl-tetra-decanoyl-ACP + proton + Malonyl-[acyl-carrier protein] => 14-methyl-3-oxo-hexa-decanoyl-ACP + acyl carrier protein + carbon dioxide  (cytosol)
   Genes: (g.3249.peg.1012 or g.3249.peg.3809) and (g.3249.peg.3379)

68. 14-methyl-3-oxo-hexa-decanoyl-ACPNADP+ oxidoreductase
   14-methyl-3-oxo-hexa-decanoyl-ACP + proton + Nicotinamide adenine dinucleotide phosphate - reduced <=> 14-methyl-3-hydroxy-hexa-decanoyl-ACP + Nicotinamide adenine dinucleotide phosphate  (cytosol)
   Genes: g.3249.peg.3971 or g.3249.peg.3340

69. 14-methyl-3-hydroxy-hexa-decanoyl-ACP hydro-lyase
   14-methyl-3-hydroxy-hexa-decanoyl-ACP => 14-methyl-trans-hexa-dec-2-enoyl-ACP + Water  (cytosol)
   Genes: unknown gene

70. 14mtpalm2eACP[c][e]:nad[c]P+ oxidoreductase (A-specific)
   14-methyl-trans-hexa-dec-2-enoyl-ACP + proton + Nicotinamide adenine dinucleotide phosphate - reduced => 14-methyl-hexa-decanoyl-ACP + Nicotinamide adenine dinucleotide phosphate  (cytosol)
   Genes: unknown gene

71. 4-methyl-pentanoyl-ACPmalonyl-[acyl-carrier-protein] C-acyltransferase (decarboxylating)
   4-methyl-pentanoyl-ACP + proton + Malonyl-[acyl-carrier protein] => 6-methyl-3-oxo-heptanoyl-ACP + acyl carrier protein + carbon dioxide  (cytosol)
   Genes: (g.3249.peg.3379) and (g.3249.peg.1012 or g.3249.peg.3809)

72. 6-methyl-3-oxo-heptanoyl-ACPNADP+ oxidoreductase
   6-methyl-3-oxo-heptanoyl-ACP + proton + Nicotinamide adenine dinucleotide phosphate - reduced <=> 6-methyl-3-hydroxy-heptanoyl-ACP + Nicotinamide adenine dinucleotide phosphate  (cytosol)
   Genes: g.3249.peg.3971 or g.3249.peg.3340

73. 6-methyl-heptanoyl-ACPmalonyl-[acyl-carrier-protein] C-acyltransferase (decarboxylating)
   6-methyl-heptanoyl-ACP + proton + Malonyl-[acyl-carrier protein] => 8-methyl-3-oxo-nonanoyl-ACP + acyl carrier protein + carbon dioxide  (cytosol)
   Genes: (g.3249.peg.3809 or g.3249.peg.1012) and (g.3249.peg.3379)

74. 8-methyl-3-oxo-nonanoyl-ACPNADP+ oxidoreductase
   8-methyl-3-oxo-nonanoyl-ACP + proton + Nicotinamide adenine dinucleotide phosphate - reduced <=> 8-methyl-3-hydroxy-nonanoyl-ACP + Nicotinamide adenine dinucleotide phosphate  (cytosol)
   Genes: g.3249.peg.3340 or g.3249.peg.3971

75. 8-methyl-nonanoyl-ACPmalonyl-[acyl-carrier-protein] C-acyltransferase (decarboxylating)
   8-methyl-nonanoyl-ACP + proton + Malonyl-[acyl-carrier protein] => 10-methyl-3-oxo-undecanoyl-ACP + acyl carrier protein + carbon dioxide  (cytosol)
   Genes: (g.3249.peg.3379) and (g.3249.peg.1012 or g.3249.peg.3809)

76. 10-methyl-3-oxo-undecanoyl-ACPNADP+ oxidoreductase
   10-methyl-3-oxo-undecanoyl-ACP + proton + Nicotinamide adenine dinucleotide phosphate - reduced <=> 10-methyl-3-hydroxy-undecanoyl-ACP + Nicotinamide adenine dinucleotide phosphate  (cytosol)
   Genes: g.3249.peg.3340 or g.3249.peg.3971

77. enoyl-[acyl-carrier-protein] reductase (NADH) (n-C12:1), EC 1.3.1.9
   proton + Nicotinamide adenine dinucleotide - reduced + trans-3-cis-5-dodecenoyl-[acyl-carrier protein] => cis-dodec-5-enoyl-[acyl-carrier protein] (n-C12:1) + Nicotinamide adenine dinucleotide  (cytosol)

78. 3-oxoacyl-[acyl-carrier-protein] synthase (n-C14:1), EC 2.3.1.41
   cis-dodec-5-enoyl-[acyl-carrier protein] (n-C12:1) + proton + Malonyl-[acyl-carrier protein] => 3-oxo-cis-myristol-7-eoyl-[acyl-carrier protein] + acyl carrier protein + carbon dioxide  (cytosol)

79. enoyl-[acyl-carrier-protein] reductase (NADH) (n-C16:1), EC 1.3.1.9
   proton + Nicotinamide adenine dinucleotide - reduced + trans-3-cis-9-palmitoleoyl-[acyl-carrier protein] => cis-hexadec-9-enoyl-[acyl-carrier protein] (n-C16:1) + Nicotinamide adenine dinucleotide  (cytosol)

80. 3-oxoacyl-[acyl-carrier-protein] synthase (n-C18:1), EC 2.3.1.179
   proton + cis-hexadec-9-enoyl-[acyl-carrier protein] (n-C16:1) + Malonyl-[acyl-carrier protein] => 3-oxo-cis-vacc-11-enoyl-[acyl-carrier protein] + acyl carrier protein + carbon dioxide  (cytosol)

81. enoyl-[acyl-carrier-protein] reductase (NADH) (n-C18:1), EC 1.3.1.9
   proton + Nicotinamide adenine dinucleotide - reduced + trans-3-cis-11-vacceoyl-[acyl-carrier protein] => Nicotinamide adenine dinucleotide + cis-octadec-11-enoyl-[acyl-carrier protein] (n-C18:1)  (cytosol)

82. 3-hydroxyacyl-CoA ((R)-3-hydroxybutanoyl-CoA)
   (R)-3-hydroxybutanoyl-CoA(4-) <=> crotonoyl-CoA(4-) + Water  (cytosol)
   Genes: g.3249.peg.2660

83. 3-hydroxyacyl-CoA dehydratase (3-hydroxybutanoyl-CoA), EC 4.2.1.150, 4.2.1.17, 4.2.1.55
   (S)-3-hydroxybutanoyl-CoA(4-) <=> crotonoyl-CoA(4-) + Water  (cytosol)

84. fatty-acid--CoA ligase (tetradecanoate)
   ATP + Coenzyme A + tetradecanoate (n-C14:0) <=> AMP + Diphosphate + Tetradecanoyl-CoA (n-C14:0CoA)  (cytosol)
   Genes: g.3249.peg.1085 or g.3249.peg.2927

85. fatty-acid--CoA ligase (hexadecanoate), EC 6.2.1.3
   ATP + Coenzyme A + Hexadecanoate (n-C16:0) <=> AMP + Palmitoyl-CoA (n-C16:0CoA) + Diphosphate  (cytosol)
   Genes: g.3249.peg.2927 or g.3249.peg.1085

86. Fatty-Acid- Coenzyme A Ligase (Hexadecenoate)
   ATP + Coenzyme A + Hexadecenoate (n-C16:1) <=> AMP + Hexadecenoyl-CoA (n-C16:1CoA) + Diphosphate  (cytosol)
   Genes: g.3249.peg.1085 or g.3249.peg.2927

87. fatty-acid--CoA ligase (octadecanoate), EC 6.2.1.3
   ATP + Coenzyme A + octadecanoate (n-C18:0) <=> AMP + Diphosphate + Stearoyl-CoA (n-C18:0CoA)  (cytosol)
   Genes: g.3249.peg.1085 or g.3249.peg.2927

88. fatty-acid--CoA ligase (octadecenoate)
   ATP + Coenzyme A + octadecenoate (n-C18:1) <=> AMP + Octadecenoyl-CoA (n-C18:1CoA) + Diphosphate  (cytosol)
   Genes: g.3249.peg.1085 or g.3249.peg.2927

89. fatty-acid--CoA ligase (ANTEISO15)
   ATP + Coenzyme A + Fatty acid (Anteiso-C15:0) <=> fa4coa,Anteiso-C15:0 CoA Anteisopentadecanoyl-CoA + AMP + Diphosphate  (cytosol)
   Genes: g.3249.peg.1085 or g.3249.peg.2927

90. fatty-acid--CoA ligase (ANTEISO17)
   ATP + Coenzyme A + Fatty acid (Anteiso-C17:0) <=> fa12coa,Anteiso-C17:0 CoA Anteisoheptadecanoyl-CoA + AMP + Diphosphate  (cytosol)
   Genes: g.3249.peg.1085 or g.3249.peg.2927

91. fatty-acid--CoA ligase (ISO14)
   ATP + Coenzyme A + Fatty acid (Iso-C14:0) <=> AMP + fa1coa,Iso-C14:0 CoA Isotetradecanoyl-CoA + Diphosphate  (cytosol)
   Genes: g.3249.peg.1085 or g.3249.peg.2927

92. fatty-acid--CoA ligase (ISO15)
   ATP + Coenzyme A + Fatty acid (Iso-C15:0) <=> AMP + fa3coa,Iso-C15:0 CoA Isopentadecanoyl-CoA + Diphosphate  (cytosol)
   Genes: g.3249.peg.2927 or g.3249.peg.1085

93. fatty-acid--CoA ligase (ISO16)
   ATP + Coenzyme A + Fatty acid (iso-C16:0) <=> AMP + fa6coa,Iso-C16:0 CoA Isohexadecanoyl-CoA + Diphosphate  (cytosol)
   Genes: g.3249.peg.1085 or g.3249.peg.2927

94. fatty-acid--CoA ligase (ISO17)
   ATP + Coenzyme A + Fatty acid (Iso-C17:0) <=> AMP + fa11coa, Iso-C17:0 CoA Isoheptadecanoyl-CoA + Diphosphate  (cytosol)
   Genes: g.3249.peg.2927 or g.3249.peg.1085

95. 3-hydroxyacyl-CoA dehydrogenase (acetoacetyl-CoA), EC 1.1.1.35
   Acetoacetyl-CoA + proton + Nicotinamide adenine dinucleotide - reduced <=> (S)-3-hydroxybutanoyl-CoA(4-) + Nicotinamide adenine dinucleotide  (cytosol)

96. beta-ketoacyl-ACP synthase, EC 2.3.1.-, 2.3.1.179, 2.3.1.180
   Acetyl-ACP + proton + Malonyl-[acyl-carrier protein] => acyl carrier protein + Acetoacetyl-ACP + carbon dioxide  (cytosol)
   Genes: (g.3249.peg.3379) and (g.3249.peg.1012 or g.3249.peg.3809)

97. 3-oxoacyl-[acyl-carrier-protein] reductase (n-C4:0), EC 1.1.1.100
   Acetoacetyl-ACP + proton + Nicotinamide adenine dinucleotide phosphate - reduced <=> (3R)-3-Hydroxyacyl-[acyl-carrier protein] + Nicotinamide adenine dinucleotide phosphate  (cytosol)
   Genes: g.3249.peg.3971 or g.3249.peg.3340

98. 3-hydroxyacyl-[acyl-carrier-protein] dehydratase (n-C4:0), EC 4.2.1.58
   (3R)-3-Hydroxyacyl-[acyl-carrier protein] => But-2-enoyl-[acyl-carrier protein] + Water  (cytosol)

99. enoyl-[acyl-carrier-protein] reductase (NADH) (n-C4:0), EC 2.3.1.-
   But-2-enoyl-[acyl-carrier protein] + proton + Nicotinamide adenine dinucleotide - reduced => Butyryl-ACP (n-C4:0ACP) + Nicotinamide adenine dinucleotide  (cytosol)

100. 3-oxoacyl-[acyl-carrier-protein] synthase (n-C6:0), EC 2.3.1.86
   Butyryl-ACP (n-C4:0ACP) + proton + Malonyl-[acyl-carrier protein] => 3-Oxohexanoyl-[acyl-carrier protein] + acyl carrier protein + carbon dioxide  (cytosol)
   Genes: (g.3249.peg.1012 or g.3249.peg.3809) and (g.3249.peg.3379)

101. 3-oxoacyl-[acyl-carrier-protein] reductase (n-C6:0), EC 1.1.1.100, 2.3.1.-, 2.3.1.85
   3-Oxohexanoyl-[acyl-carrier protein] + proton + Nicotinamide adenine dinucleotide phosphate - reduced <=> (R)-3-Hydroxyhexanoyl-[acyl-carrier protein] + Nicotinamide adenine dinucleotide phosphate  (cytosol)
   Genes: g.3249.peg.3971 or g.3249.peg.3340

102. 3-hydroxyacyl-[acyl-carrier-protein] dehydratase (n-C6:0), EC 2.3.1.-, 2.3.1.85, 2.3.1.86
   (R)-3-Hydroxyhexanoyl-[acyl-carrier protein] => Water + trans-Hex-2-enoyl-[acyl-carrier protein]  (cytosol)

103. enoyl-[acyl-carrier-protein] reductase (NADH) (n-C6:0), EC 2.3.1.-
   proton + Nicotinamide adenine dinucleotide - reduced + trans-Hex-2-enoyl-[acyl-carrier protein] => Hexanoyl-ACP (n-C6:0ACP) + Nicotinamide adenine dinucleotide  (cytosol)

104. 3-oxoacyl-[acyl-carrier-protein] synthase (n-C8:0), EC 2.3.1.86
   proton + Hexanoyl-ACP (n-C6:0ACP) + Malonyl-[acyl-carrier protein] => 3-Oxooctanoyl-[acyl-carrier protein] + acyl carrier protein + carbon dioxide  (cytosol)
   Genes: (g.3249.peg.3379) and (g.3249.peg.3809 or g.3249.peg.1012)

105. 3-oxoacyl-[acyl-carrier-protein] reductase (n-C8:0), EC 1.1.1.100, 2.3.1.-, 2.3.1.85
   3-Oxooctanoyl-[acyl-carrier protein] + proton + Nicotinamide adenine dinucleotide phosphate - reduced <=> (R)-3-Hydroxyoctanoyl-[acyl-carrier protein] + Nicotinamide adenine dinucleotide phosphate  (cytosol)
   Genes: g.3249.peg.3340 or g.3249.peg.3971

106. 3-hydroxyacyl-[acyl-carrier-protein] dehydratase (n-C8:0), EC 2.3.1.-, 2.3.1.85, 2.3.1.86
   (R)-3-Hydroxyoctanoyl-[acyl-carrier protein] => Water + trans-Oct-2-enoyl-[acyl-carrier protein]  (cytosol)

107. enoyl-[acyl-carrier-protein] reductase (NADH) (n-C8:0), EC 2.3.1.-
   proton + Nicotinamide adenine dinucleotide - reduced + trans-Oct-2-enoyl-[acyl-carrier protein] => Nicotinamide adenine dinucleotide + Octanoyl-ACP (n-C8:0ACP)  (cytosol)

108. 3-oxoacyl-[acyl-carrier-protein] synthase (n-C10:0), EC 2.3.1.86
   proton + Malonyl-[acyl-carrier protein] + Octanoyl-ACP (n-C8:0ACP) => 3-Oxodecanoyl-[acyl-carrier protein] + acyl carrier protein + carbon dioxide  (cytosol)
   Genes: (g.3249.peg.3809 or g.3249.peg.1012) and (g.3249.peg.3379)

109. 3-oxoacyl-[acyl-carrier-protein] reductase (n-C10:0), EC 1.1.1.100, 2.3.1.-, 2.3.1.85
   3-Oxodecanoyl-[acyl-carrier protein] + proton + Nicotinamide adenine dinucleotide phosphate - reduced <=> (R)-3-Hydroxydecanoyl-[acyl-carrier protein] + Nicotinamide adenine dinucleotide phosphate  (cytosol)
   Genes: g.3249.peg.3971 or g.3249.peg.3340

110. 3-hydroxyacyl-[acyl-carrier-protein] dehydratase (n-C10:0), EC 2.3.1.-, 2.3.1.85, 2.3.1.86
   (R)-3-Hydroxydecanoyl-[acyl-carrier protein] => Water + trans-Dec-2-enoyl-[acyl-carrier protein]  (cytosol)

111. enoyl-[acyl-carrier-protein] reductase (NADH) (n-C10:0), EC 2.3.1.-
   proton + Nicotinamide adenine dinucleotide - reduced + trans-Dec-2-enoyl-[acyl-carrier protein] => Decanoyl-ACP (n-C10:0ACP) + Nicotinamide adenine dinucleotide  (cytosol)

112. 3-oxoacyl-[acyl-carrier-protein] synthase (n-C12:0), EC 2.3.1.86
   Decanoyl-ACP (n-C10:0ACP) + proton + Malonyl-[acyl-carrier protein] => 3-Oxododecanoyl-[acyl-carrier protein] + acyl carrier protein + carbon dioxide  (cytosol)
   Genes: (g.3249.peg.3809 or g.3249.peg.1012) and (g.3249.peg.3379)

113. 3-oxoacyl-[acyl-carrier-protein] reductase (n-C12:0), EC 1.1.1.100, 2.3.1.-, 2.3.1.85
   3-Oxododecanoyl-[acyl-carrier protein] + proton + Nicotinamide adenine dinucleotide phosphate - reduced <=> (R)-3-Hydroxydodecanoyl-[acyl-carrier protein] + Nicotinamide adenine dinucleotide phosphate  (cytosol)
   Genes: g.3249.peg.3971 or g.3249.peg.3340

114. 3-hydroxyacyl-[acyl-carrier-protein] dehydratase (n-C12:0), EC 2.3.1.-, 2.3.1.85, 2.3.1.86
   (R)-3-Hydroxydodecanoyl-[acyl-carrier protein] => Water + trans-Dodec-2-enoyl-[acyl-carrier protein]  (cytosol)

115. enoyl-[acyl-carrier-protein] reductase (NADH) (n-C12:0), EC 2.3.1.-
   proton + Nicotinamide adenine dinucleotide - reduced + trans-Dodec-2-enoyl-[acyl-carrier protein] => Dodecanoyl-ACP (n-C12:0ACP) + Nicotinamide adenine dinucleotide  (cytosol)

Genes: g.3249.peg.3971, g.3249.peg.3340, g.3249.peg.3809, g.3249.peg.1012, g.3249.peg.3379, g.3249.peg.2660, g.3249.peg.1085, g.3249.peg.2927